AGORA2 Enterococcus faecalis B1933: Peptide metabolism
Organism: Enterococcus faecalis B1933
18 reactions and 2 genes.

reaction | equation | compartment | EC | gene rule | PMID
ALAASP1c: Hydrolysis of L-alanyl-L-aspartate | L-alanyl-L-aspartate + H2O <-> L-alanine + L-aspartate | cytosol | 3.4.11.23 | SO9_RS15185 or SO9_RS09195 | -
ALAGLN1c: Hydrolysis of L-alanyl-L-glutamine | L-alanyl-L-glutamine + H2O <-> L-alanine + L-glutamine | cytosol | 3.4.11.23 | SO9_RS15185 or SO9_RS09195 | -
ALAGLU1c: Hydrolysis of L-alanyl-L-glutamate | L-alanyl-L-glutamate + H2O <-> L-alanine + L-glutamate | cytosol | 3.4.11.23 | SO9_RS15185 or SO9_RS09195 | -
ALAGLY1c: Hydrolysis of L-alanylglycine | L-alanylglycine + H2O <-> L-alanine + Glycine | cytosol | 3.4.11.23 | SO9_RS15185 or SO9_RS09195 | -
ALAHIS1c: Hydrolysis of L-alanyl-L-histidine | L-alanyl-L-histidine + H2O <-> L-alanine + L-histidine | cytosol | 3.4.11.23 | SO9_RS15185 or SO9_RS09195 | -
ALALEU1c: Hydrolysis of L-alanyl-L-leucine | L-alanyl-L-leucine + H2O <-> L-alanine + L-leucine | cytosol | 3.4.11.23 | SO9_RS15185 or SO9_RS09195 | -
ALATHR1c: Hydrolysis of L-alanyl-L-threonine | L-alanyl-L-threonine + H2O <-> L-alanine + L-threonine | cytosol | 3.4.11.23 | SO9_RS15185 or SO9_RS09195 | -
METALA1c: Hydrolysis of L-methionyl-L-alanine | H2O + L-methionyl-L-alanine <-> L-alanine + L-methionine | cytosol | 3.4.11.23 | SO9_RS15185 or SO9_RS09195 | -
GLYMET1c: Hydrolysis of Glycyl-L-methionine | Glycyl-L-methionine + H2O <-> Glycine + L-methionine | cytosol | 3.4.11.23 | SO9_RS15185 or SO9_RS09195 | -
GLYASN1c: Hydrolysis of Glycyl-L-asparagine | Glycyl-L-asparagine + H2O <-> L-asparagine + Glycine | cytosol | 3.4.11.23 | SO9_RS15185 or SO9_RS09195 | -
GLYASP1c: Hydrolysis of Glycyl-L-aspartate | Glycyl-L-aspartate + H2O <-> L-aspartate + Glycine | cytosol | 3.4.11.23 | SO9_RS15185 or SO9_RS09195 | -
GLYGLN1c: Hydrolysis of Glycyl-L-glutamine | Glycyl-L-glutamine + H2O <-> L-glutamine + Glycine | cytosol | 3.4.11.23 | SO9_RS15185 or SO9_RS09195 | -
GLYGLU1c: Hydrolysis of Glycyl-L-glutamate | Glycyl-L-glutamate + H2O <-> L-glutamate + Glycine | cytosol | 3.4.11.23 | SO9_RS15185 or SO9_RS09195 | -
GLYLEUHYDROc: Hydrolysis of Glycylleucine | Glycylleucine + H2O <-> Glycine + L-leucine | cytosol | 3.4.11.2 | SO9_RS15185 or SO9_RS09195 | -
GLYPHEHYc: Hydrolysis of Glycylphenylalanine | Glycylphenylalanine + H2O <-> Glycine + L-phenylalanine | cytosol | 3.4.11.2 | SO9_RS15185 or SO9_RS09195 | -
GLYPROPRO1c: Hydrolysis of Prolylglycine | Glycylproline + H2O <-> Glycine + L-proline | cytosol | 3.4.13.18 | SO9_RS15185 or SO9_RS09195 | -
GLYTYR1c: Hydrolysis of Glycyl-L-tyrosine | Glycyl-L-tyrosine + H2O <-> Glycine + L-tyrosine | cytosol | 3.4.11.23 | SO9_RS15185 or SO9_RS09195 | -
AMPTASEGC: Gly-Cys aminopeptidase | Gly-Cys + H2O -> L-cysteine + Glycine | cytosol | - | SO9_RS15185 or SO9_RS09195 | -

Genes: SO9_RS15185, SO9_RS09195